aromatic biogenic amine degradation (bacteria) in an organism or community that the file does not name
Subsystem of HB (cumbof/muODE), a genome-scale metabolic model of an organism or community that the file does not name. It holds 25 reactions and 1 gene.

1. 2,5-dioxopentanoate:NADP+ 5-oxidoreductase, EC 1.2.1.3
   H2O + NADP + 2,5-Dioxopentanoate ⇌ 2 H+ + NADPH + 2-Oxoglutarate  (cytosol)
   Genes: DS996851_1_46
   KEGG R00264; MetaNetX MNXR106443

2. Acetaldehyde:NAD+ oxidoreductase, EC 1.2.1.3
   H2O + NAD + Acetaldehyde → 2 H+ + NADH + Acetate  (cytosol)
   Genes: DS996851_1_46
   KEGG R00710; MetaNetX MNXR95749

3. 3-aminopropanal:NAD+ oxidoreductase, EC 1.2.1.3
   2 H+ + NADH + beta-Alanine ⇌ H2O + NAD + 3-Aminopropanal  (cytosol)
   Genes: DS996851_1_46
   KEGG R00904; MetaNetX MNXR95748

4. D-Glyceraldehyde:NAD+ oxidoreductase, EC 1.2.1.3
   H2O + NAD + D-Glyceraldehyde → 2 H+ + NADH + Glycerate  (cytosol)
   Genes: DS996851_1_46
   KEGG R01752; MetaNetX MNXR100310

5. 4-Aminobutyraldehyde:NAD+ oxidoreductase, EC 1.2.1.3
   H2O + NADP + 4-Aminobutanal → 2 H+ + NADPH + GABA  (cytosol)
   Genes: DS996851_1_46
   KEGG R01986; MetaNetX MNXR94991

6. 4-aminobutanal:NAD+ 1-oxidoreductase, EC 1.2.1.3
   H2O + NAD + 4-Aminobutanal → 2 H+ + NADH + GABA  (cytosol)
   Genes: DS996851_1_46
   KEGG R02549; MetaNetX MNXR95191

7. Indole-3-acetaldehyde:NAD+ oxidoreductase, EC 1.2.1.3
   H2O + NAD + Indoleacetaldehyde ⇌ 2 H+ + NADH + Indoleacetate  (cytosol)
   Genes: DS996851_1_46
   KEGG R02678; MetaNetX MNXR95744

8. 2-Propyn-1-al:NAD+ oxidoreductase, EC 1.2.1.3
   H2O + NAD + 2-Propyn-1-al ⇌ 2 H+ + NADH + Propynoate  (cytosol)
   Genes: DS996851_1_46
   KEGG R02940; MetaNetX MNXR107839

9. D-Glucuronolactone:NAD+ oxidoreductase, EC 1.2.1.3
   2 H2O + NAD + Glucurone → 3 H+ + NADH + D-Glucarate  (cytosol)
   Genes: DS996851_1_46
   KEGG R02957; MetaNetX MNXR95753

10. 4-Trimethylammoniobutanal:NAD+ 1-oxidoreductase, EC 1.2.1.3
   H2O + NAD + 4-Trimethylammoniobutanal ⇌ 2 H+ + NADH + gamma-butyrobetaine  (cytosol)
   Genes: DS996851_1_46
   KEGG R03283; MetaNetX MNXR108074

11. 3,4-Dihydroxyphenylacetaldehyde:NAD+ oxidoreductase, EC 1.2.1.3
   H2O + NAD + Protocatechuatealdehyde ⇌ 2 H+ + NADH + Homoprotocatechuate  (cytosol)
   Genes: DS996851_1_46
   KEGG R03300; MetaNetX MNXR94831

12. (S)-Methylmalonate semialdehyde:NAD+ oxidoreductase, EC 1.2.1.3
   H2O + NAD + 3-Oxo-2-methylpropanoate ⇌ 2 H+ + NADH + Methylmalonate  (cytosol)
   Genes: DS996851_1_46

13. Imidazole acetaldehyde:NAD+ oxidoreductase, EC 1.2.1.3
   H2O + NAD + Imidazole acetaldehyde ⇌ 2 H+ + NADH + 4-Imidazoleacetate  (cytosol)
   Genes: DS996851_1_46
   KEGG R04065; MetaNetX MNXR95745

14. 3alpha,7alpha-Dihydroxy-5beta-cholestan-26-al:NAD+ oxidoreductase, EC 1.2.1.3
   H2O + NAD + 3alpha,7alpha-Dihydroxy-5beta-cholestan-26-al ⇌ 2 H+ + NADH + 3alpha,7alpha-Dihydroxy-5beta-cholestanate  (cytosol)
   Genes: DS996851_1_46
   KEGG R04506; MetaNetX MNXR108934

15. 3,4-Dihydroxymandelaldehyde:NAD+ oxidoreductase, EC 1.2.1.3
   H2O + NAD + 3,4-Dihydroxymandelaldehyde ⇌ 2 H+ + NADH + Dihydroxymandelic acid  (cytosol)
   Genes: DS996851_1_46
   KEGG R04882; MetaNetX MNXR109188

16. 3-Methoxy-4-hydroxyphenylglycolaldehyde:NAD+ oxidoreductase, EC 1.2.1.3
   H2O + NAD + 3-Methoxy-4-hydroxyphenylglycolaldehyde ⇌ 2 H+ + NADH + Vanillylmandelic acid  (cytosol)
   Genes: DS996851_1_46
   KEGG R04891; MetaNetX MNXR109196

17. 5-Hydroxyindoleacetaldehyde:NAD+ oxidoreductase, EC 1.2.1.3
   H2O + NAD + 5-Hydroxyindoleacetaldehyde ⇌ 2 H+ + NADH + 5-Hydroxyindoleacetate  (cytosol)
   Genes: DS996851_1_46
   KEGG R04903; MetaNetX MNXR109205

18. N4-Acetylaminobutanal:NAD+ oxidoreductase, EC 1.2.1.3
   H2O + NAD + N4-Acetylaminobutanal ⇌ 2 H+ + NADH + 4-Acetamidobutanoate  (cytosol)
   Genes: DS996851_1_46
   KEGG R05050; MetaNetX MNXR101805

19. Chloroacetaldehyde:NAD+ oxidoreductase, EC 1.2.1.3
   H2O + NAD + 2-Chloroethanal ⇌ 2 H+ + NADH + Chloroacetic acid  (cytosol)
   KEGG R05286; MetaNetX MNXR109457

20. Aldehyde:NAD+ oxidoreductase, EC 1.2.1.3
   H2O + NAD + Perillaldehyde ⇌ 2 H+ + NADH + Perillic acid  (cytosol)
   Genes: DS996851_1_46
   KEGG R06366; MetaNetX MNXR110183

21. 1-octanal dehydrogenase (NAD+), EC 1.2.1.3
   H2O + NAD + octanal ⇌ 2 H+ + NADH + octanoate  (cytosol)
   Genes: DS996851_1_46
   MetaNetX MNXR95760

22. fatty aldehyde dehydrogenase, EC 1.2.1.3
   H2O + NAD + 1-Octanal ⇌ 2 H+ + NADH + octanoate  (cytosol)
   Genes: DS996851_1_46

23. aldehyde dehydrogenase, putative / antiquitin, putative, EC 1.2.1.3
   H2O + NADP + Acetaldehyde → 2 H+ + NADPH + Acetate  (cytosol)
   Genes: DS996851_1_46

24. 3-Butyn-1-al:NAD+ oxidoreductase, EC 1.2.1.3
   H2O + NAD + 3-Butyn-1-al ⇌ 2 H+ + NADH + 3-Butynoate  (cytosol)
   Genes: DS996851_1_46

25. ALDEHYDE DEHYDROGENASE, EC 1.2.1.3
   H2O + NAD + 2-Oxopropanal → 2 H+ + Pyruvate + NADH  (cytosol)
   Genes: DS996851_1_46